phospholipases in Ectocarpus
Subsystem of phaeogem Ectocarpus sp2 MALE, a genome-scale metabolic model of Ectocarpus. It holds 5 reactions and 55 genes.

- a 1-phosphatidyl-1D-myo-inositol 4,5-bisphosphate + H2O => a 1,2-diacyl-sn-glycerol + D-myo-inositol (1,4,5)-trisphosphate + H+ in the cytosol. 1-phosphatidyl-1D-myo-inositol-4,5-bisphosphate inositoltrisphosphohydrolase, encoded by (Ecto_sp2_M_contig7112_14125_1) or (Ecto_sp2_M_contig566_12321_1) or (Ecto_sp2_M_contig11895_1446_1) or (Ecto_sp2_M_contig2237_6261_1) or (Ecto_sp2_M_contig2237_6261_1 and Ecto_sp2_M_contig11895_1446_1).
- a phosphatidylcholine + H2O => a phosphatidate + choline + H+ in the cytosol. Phospholipase D, encoded by (predicted_E_fasciculatus_M_contig297_9761_1_vs_Ecto-sp2_M_contig4598) or (predicted_P_lacustris_contig1023_305_1_vs_Ecto-sp2_M_contig4598) or (predicted_Ecto_sp9_F_contig6140_13828_1_vs_Ecto-sp2_M_contig4598) or (predicted_A_nodosum_M_contig1485_15_2_vs_Ecto-sp2_M_contig4598) or (predicted_Ecto_sp3_F_contig10669_636_1_vs_Ecto-sp2_M_contig4598) or (predicted_Ecto_sp1_M_contig183_4293_1_vs_Ecto-sp2_M_contig4598) or (predicted_E_siliculosus_1a_M_contig27_8200_1_vs_Ecto-sp2_M_contig4598) or (predicted_D_herbacea_M_contig38_9693_1_vs_Ecto-sp2_M_contig4598) or (predicted_S_firma_M_contig1222_1934_1_vs_Ecto-sp2_M_contig4598) or (predicted_UNPIN0005CG0570_vs_Ecto-sp2_M_contig4598) or (predicted_C_linearis_contig21_5345_1_vs_Ecto-sp2_M_contig4598) or (predicted_S_fusiforme_g9271_t2_vs_Ecto-sp2_M_contig4598) or (predicted_S_dermatodea_contig3926_10461_1_vs_Ecto-sp2_M_contig4598) or (predicted_SJ08019_vs_Ecto-sp2_M_contig4598) or (predicted_S_latissima_F_contig920_16979_1_vs_Ecto-sp2_M_contig4598) or (predicted_P_fluviatile_contig51_11520_1_vs_Ecto-sp2_M_contig4598) or (predicted_S_promiscuus_M_contig22_6344_1_vs_Ecto-sp2_M_contig4598) or (predicted_P_littoralis_Contig129_19_2_vs_Ecto-sp2_M_contig4598) or (predicted_F_mitchelliae_contig2124_5480_1_vs_Ecto-sp2_M_contig4598) or (predicted_C_okamuranus_04185_vs_Ecto-sp2_M_contig4598) or (predicted_E_crouaniorum_2c_M_contig3_9055_1_vs_Ecto-sp2_M_contig4598) or (predicted_Ec_08_003110_1_vs_Ecto-sp2_M_contig4598) or (predicted_F_serratus_M_contig1111_1054_1_vs_Ecto-sp2_M_contig4598) or (predicted_S_fusiforme_g9271_t1_vs_Ecto-sp2_M_contig4598) or (predicted_E_crouaniorum_2c_M_contig5_14065_1_vs_Ecto-sp2_M_contig4598) or (predicted_Ecto_sp6_S_contig65_15390_1_vs_Ecto-sp2_M_contig4598).
- a phosphatidylcholine + H2O => a 1-lysophosphatidylcholine + a fatty acid + H+ in the cytosol. phosphatidylcholine 1-acylhydrolase, encoded by (Ecto_sp2_M_contig5477_12068_1) or (Ecto_sp2_M_contig3658_9339_1) or (Ecto_sp2_M_contig7351_14365_1) or (Ecto_sp2_M_contig5893_12639_1).
- a phosphatidylcholine + H2O => H+ + a 2-lysophosphatidylcholine + a fatty acid in the cytosol. phospholipase A2, encoded by (Ecto_sp2_M_contig1934_5240_1) or (Ecto_sp2_M_contig920_16146_1) or (Ecto_sp2_M_contig9008_15983_1) or (Ecto_sp2_M_contig582_12531_1) or (Ecto_sp2_M_contig523_11726_1) or (Ecto_sp2_M_contig10759_604_1 and Ecto_sp2_M_contig15899_3809_1) or (Ecto_sp2_M_contig744_14453_1) or (Ecto_sp2_M_contig15899_3809_1) or (Ecto_sp2_M_contig4818_11116_1) or (Ecto_sp2_M_contig2628_7287_1) or (Ecto_sp2_M_contig27470_7543_1) or (Ecto_sp2_M_contig5893_12639_1) or (Ecto_sp2_M_contig1132_1019_1) or (Ecto_sp2_M_contig3358_8804_1) or (Ecto_sp2_M_contig2092_5780_1 and Ecto_sp2_M_contig16681_4168_1 and Ecto_sp2_M_contig12436_1790_1 and Ecto_sp2_M_contig7886_14885_1) or (Ecto_sp2_M_contig2628_7287_1 and Ecto_sp2_M_contig20031_5483_1).
- a phosphatidylcholine + H2O => phosphocholine + H+ + a 1,2-diacyl-sn-glycerol in the cytosol. phospholipase C, encoded by (Ecto_sp2_M_contig2090_5777_1) or (Ecto_sp2_M_contig209_5775_1) or (Ecto_sp2_M_contig17946_4730_1) or (Ecto_sp2_M_contig2237_6261_1) or (Ecto_sp2_M_contig2090_5777_1 and Ecto_sp2_M_contig17946_4730_1) or (Ecto_sp2_M_contig11895_1446_1).